One subsystem of Carnobacterium_0 (cgj-tang/MAMBO_MCMC_run), a genome-scale metabolic model of an organism or community that the file does not name: 7 reactions and 8 genes.
The model file names no subsystems; reactions are grouped by the subsystem or pathway that their identifiers have in BiGG, VMH, KEGG or MetaCyc, so a group may be only a fragment of its pathway.

- H2O + NAD + L-Alanine <=> NADH + NH3 + Pyruvate + H+ in the cytosol_0. L-Alanine:NAD+ oxidoreductase (deaminating) (EC 1.4.1.1), encoded by (kb|g.924.peg.1121) or (kb|g.924.peg.1472).
- H2O + L-Asparagine => NH3 + L-Aspartate in the cytosol_0. L-Asparagine amidohydrolase (EC 3.5.1.1, 3.5.1.38), encoded by kb|g.924.peg.862.
- ATP + L-Aspartate + Citrulline <=> PPi + AMP + L-Argininosuccinate in the cytosol_0. L-Citrulline:L-aspartate ligase (AMP-forming) (EC 6.3.4.5), encoded by kb|g.924.peg.844.
- L-Argininosuccinate <=> L-Arginine + Fumarate in the cytosol_0. N-(L-Argininosuccinate) arginie-lyase (EC 4.3.2.1), encoded by kb|g.924.peg.822.
- ATP + NH3 + L-Glutamate => ADP + Phosphate + L-Glutamine + H+ in the cytosol_0. L-Glutamate:ammonia ligase (ADP-forming) (EC 6.3.1.2), encoded by kb|g.924.peg.145.
- L-Glutamine + D-fructose-6-phosphate <=> L-Glutamate + D-Glucosamine phosphate in the cytosol_0. L-Glutamine:D-fructose-6-phosphate aminotransferase (hexose (EC 2.6.1.16), encoded by kb|g.924.peg.150.
- H2O + NADP + L-Glutamate <=> NADPH + NH3 + 2-Oxoglutarate + H+ in the cytosol_0. L-Glutamate:NADP+ oxidoreductase (deaminating) (EC 1.4.1.3, 1.4.1.4), encoded by kb|g.924.peg.2112.

Subsystem: Alanine, aspartate and glutamate metabolism